organ_specific_metabolic_network_Adipose_Aggregate_feeding (cfoguet/cobrafunctions): Reactions with no subsystem (part 4 of 5)
Organism: an organism or community that the file does not name
837 reactions and 774 genes.

521. "Fatty Acid Beta Oxidation (C11->C9), Mitochondrial" (Adipocytes_feeding_FAOXC11C9m)
   CoA + FAD + H2O + NAD + Undecanoyl Coenzyme A -> Acetyl-CoA + FADH + Hydrogen Ion + NADH + Nonanoyl Coenzyme A  (mitochondrion)
   Genes: 34 and 1892 and 3033 and 10449

522. "Fatty Acid Beta Oxidation (C9->C7), Mitochondrial" (Adipocytes_feeding_FAOXC9C7m)
   CoA + FAD + H2O + NAD + Nonanoyl Coenzyme A -> Acetyl-CoA + FADH + Hydrogen Ion + Heptanoyl Coenzyme A + NADH  (mitochondrion)
   Genes: 34 and 1892 and 3033 and 10449

523. "Fatty Acid Beta Oxidation (C7->C5), Mitochondrial" (Adipocytes_feeding_FAOXC7C5m)
   CoA + FAD + H2O + Heptanoyl Coenzyme A + NAD -> Acetyl-CoA + FADH + Hydrogen Ion + NADH + Pentanoyl Coenzyme A  (mitochondrion)
   Genes: 34 and 1892 and 3033 and 10449

524. "Fatty Acid Beta Oxidation (C5->C3), Mitochondrial" (Adipocytes_feeding_FAOXC5C3x)
   CoA + FAD + H2O + NAD + Pentanoyl Coenzyme A -> Acetyl-CoA + FADH + Hydrogen Ion + NADH + Propionyl-CoA  (mitochondrion)
   Genes: 35 and 1892 and 3033 and 10449

525. "Fatty Acid Beta Oxidation (C17->C15), Mitochondrial" (Adipocytes_feeding_FAOXC17C15m)
   CoA + FAD + H2O + Heptadecanoyl Coenzyme A + NAD -> Acetyl-CoA + FADH + Hydrogen Ion + NADH + Pentadecanoyl Coenzyme A  (mitochondrion)
   Genes: 37 and 3030 and 3032

526. Adipocytes_feeding_FAOXC170m
   7 CoA + 7 FAD + 7 H2O + Heptadecanoyl Coenzyme A + 7 NAD -> 7 Acetyl-CoA + 7 FADH + 7 Hydrogen Ion + 7 NADH + Propionyl-CoA  (mitochondrion)
   Genes: 34

527. "Fatty Acid Beta Oxidation (C16:1->C14:1), Mitochondrial" (Adipocytes_feeding_FAOXC161C141m)
   CoA + FAD + H2O + Palmitoleyl CoA + NAD -> Acetyl-CoA + FADH + Hydrogen Ion + NADH + 7-Tetradecenoyl Coenzyme A  (mitochondrion)
   Genes: 37 and 3030 and 3032

528. "Fatty Acid Beta Oxidation (C14:1->C12:1), Mitochondrial" (Adipocytes_feeding_FAOXC141C121m)
   CoA + FAD + H2O + NAD + 7-Tetradecenoyl Coenzyme A -> Acetyl-CoA + 5-Dodecenoyl Coenzyme A + FADH + Hydrogen Ion + NADH  (mitochondrion)
   Genes: 37 and 3030 and 3032

529. "Fatty Acid Beta Oxidation (C12:1->C10:1), Mitochondrial" (Adipocytes_feeding_FAOXC121C101m)
   CoA + 5-Dodecenoyl Coenzyme A + FAD + H2O + NAD -> Acetyl-CoA + 3-Decenoyl Coenzyme A + FADH + Hydrogen Ion + NADH  (mitochondrion)
   Genes: 34 and 1892 and 3033 and 10449

530. Adipocytes_feeding_FAOXC16180m
   4 CoA + 3 FAD + 4 H2O + Palmitoleyl CoA + 4 NAD -> 4 Acetyl-CoA + 3 FADH + 4 Hydrogen Ion + 4 NADH + Octanoyl-CoA  (mitochondrion)
   Genes: 35 or 34

531. "Fatty Acid Beta Oxidation (C18:3->C16:3), Mitochondrial" (Adipocytes_feeding_FAOXC183C163m)
   CoA + FAD + H2O + Alpha-Linolenoyl-CoA + NAD -> Acetyl-CoA + FADH + Hydrogen Ion + "7,10,13-Hexadecatrienoyl Coenzyme A" + NADH  (mitochondrion)
   Genes: 37 and 3030 and 3032

532. "Fatty Acid Beta Oxidation (C16:3->C14:3), Mitochondrial" (Adipocytes_feeding_FAOXC163C143m)
   CoA + FAD + H2O + "7,10,13-Hexadecatrienoyl Coenzyme A" + NAD -> "5,8,11-Tetradecatrienoyl Coenzyme A" + Acetyl-CoA + FADH + Hydrogen Ion + NADH  (mitochondrion)
   Genes: 37 and 3030 and 3032

533. Adipocytes_feeding_FAOXC183803m
   5 CoA + 2 FAD + 5 H2O + Alpha-Linolenoyl-CoA + 5 NAD -> 5 Acetyl-CoA + 2 FADH + 5 Hydrogen Ion + 5 NADH + Octanoyl-CoA  (mitochondrion)
   Genes: 34 or 35

534. "Fatty Acid Beta Oxidation (C14->C12), Mitochondrial" (Adipocytes_feeding_FAOXC14C12m)
   CoA + FAD + H2O + NAD + Tetradecanoyl-CoA -> Acetyl-CoA + Lauroyl-CoA + FADH + Hydrogen Ion + NADH  (mitochondrion)
   Genes: 37 and 3030 and 3032

535. "Fatty Acid Beta Oxidation (C12->C10), Mitochondrial" (Adipocytes_feeding_FAOXC12C10m)
   CoA + Lauroyl-CoA + FAD + H2O + NAD -> Acetyl-CoA + Decanoyl-CoA (n-C10:0CoA) + FADH + Hydrogen Ion + NADH  (mitochondrion)
   Genes: 34 and 1892 and 3033 and 10449

536. "Fatty Acid Beta Oxidation (C10->C8), Mitochondrial" (Adipocytes_feeding_FAOXC10C8m)
   CoA + Decanoyl-CoA (n-C10:0CoA) + FAD + H2O + NAD -> Acetyl-CoA + FADH + Hydrogen Ion + NADH + Octanoyl-CoA  (mitochondrion)
   Genes: 34 and 1892 and 3033 and 10449

537. Adipocytes_feeding_FAOXC10C10OHm
   Decanoyl-CoA (n-C10:0CoA) + FAD + H2O -> (S)-Hydroxydecanoyl-CoA + FADH  (mitochondrion)
   Genes: 34 and 1892

538. Adipocytes_feeding_FAOXC140
   6 CoA + 6 FAD + 6 H2O + 6 NAD + Tetradecanoyl-CoA -> 7 Acetyl-CoA + 6 FADH + 6 Hydrogen Ion + 6 NADH  (mitochondrion)
   Genes: 35 or 34

539. "Fatty Acid Beta Oxidation (C18:2->C16:2), Mitochondrial" (Adipocytes_feeding_FAOXC182C162m)
   CoA + FAD + H2O + Linoleoyl-CoA + NAD -> Acetyl-CoA + FADH + Hydrogen Ion + "7,10-Hexadecadienoyl Coenzyme A" + NADH  (mitochondrion)
   Genes: 37 and 3030 and 3032

540. "Fatty Acid Beta Oxidation (C16:2->C14:2), Mitochondrial" (Adipocytes_feeding_FAOXC162C142m)
   CoA + FAD + H2O + "7,10-Hexadecadienoyl Coenzyme A" + NAD -> Acetyl-CoA + FADH + Hydrogen Ion + NADH + "5,8-Tetradecadienoyl Coenzyme A"  (mitochondrion)
   Genes: 37 and 3030 and 3032

541. Adipocytes_feeding_FAOXC182806m
   5 CoA + 3 FAD + 5 H2O + Linoleoyl-CoA + 5 NAD -> 5 Acetyl-CoA + 3 FADH + 5 Hydrogen Ion + 5 NADH + Octanoyl-CoA  (mitochondrion)
   Genes: 34 or 35

542. Beta Oxidation Fatty Acid (Adipocytes_feeding_FAOXC1811601m)
   5 CoA + 4 FAD + 5 H2O + 5 NAD + trans-Octadec-2-enoyl-CoA -> 5 Acetyl-CoA + 4 FADH + 5 Hydrogen Ion + 5 NADH + Octanoyl-CoA  (mitochondrion)
   Genes: 35 or 34

543. Beta Oxidation of Long Chain Fatty Acid (Adipocytes_feeding_FAOXC180)
   CoA + FAD + H2O + NAD + Stearoyl-CoA -> Acetyl-CoA + FADH + Hydrogen Ion + NADH + Palmityl-CoA  (mitochondrion)
   Genes: 34 or 34 or 35 or 35

544. "Fatty Acid Beta Oxidation (C16->C14), Mitochondrial" (Adipocytes_feeding_FAOXC16C14m)
   CoA + FAD + H2O + NAD + Palmityl-CoA -> Acetyl-CoA + FADH + Hydrogen Ion + NADH + Tetradecanoyl-CoA  (mitochondrion)
   Genes: 37 and 3030 and 3032

545. Adipocytes_feeding_FAOXC160
   7 CoA + 7 FAD + 7 H2O + 7 NAD + Palmityl-CoA -> 8 Acetyl-CoA + 7 FADH + 7 Hydrogen Ion + 7 NADH  (mitochondrion)
   Genes: 34 or 35

546. Adipocytes_feeding_FAOXC16080m
   4 CoA + 4 FAD + 4 H2O + 4 NAD + Palmityl-CoA -> 4 Acetyl-CoA + 4 FADH + 4 Hydrogen Ion + 4 NADH + Octanoyl-CoA  (mitochondrion)
   Genes: 35 or 34

547. Adipocytes_feeding_FAOXC183C163Gm
   CoA + FAD + H2O + Gamma-linolenoyl-CoA + NAD -> Adipocytes_4hexdtricoa + Acetyl-CoA + FADH + Hydrogen Ion + NADH  (mitochondrion)
   Genes: 37 and 3030 and 3032

548. Adipocytes_feeding_FAOXC163C164Gm
   Adipocytes_4hexdtricoa + FAD -> FADH + Adipocytes_hexdectecoa  (mitochondrion)
   Genes: 37

549. "Fatty Acid Beta Oxidation (C8:1->C6:1), Mitochondrial" (Adipocytes_feeding_FAOXC81C61m)
   CoA + FAD + H2O + NAD + 5-Octenoyl Coenzyme A -> Acetyl-CoA + FADH + Hydrogen Ion + 3-Hexenoyl Coenzyme A + NADH  (mitochondrion)
   Genes: 34 and 1892 and 3033 and 10449

550. "Isomerization (C6:1), Mitochondrial" (Adipocytes_feeding_FAOXC61m)
   3-Hexenoyl Coenzyme A -> trans-2-Hexenoyl-CoA  (mitochondrion)
   Genes: 1632

551. "Fatty Acid Beta Oxidation (C6:1->C4:0), Mitochondrial" (Adipocytes_feeding_FAOXC61C4m)
   CoA + H2O + trans-2-Hexenoyl-CoA + NAD -> Acetyl-CoA + Butyryl-CoA + Hydrogen Ion + NADH  (mitochondrion)
   Genes: 1892 and 3033 and 10449

552. "Tyrosine Transaminase, Mitochondrial" (Adipocytes_feeding_TYRTAm)
   Oxoglutaric acid + L-Tyrosine <-> 4-Hydroxyphenylpyruvic acid + L-Glutamic acid  (mitochondrion)
   Genes: 6898 or 2806

553. "Valine Transaminase, Mitochondiral" (Adipocytes_feeding_VALTAm)
   Oxoglutaric acid + L-Valine <-> alpha-Ketoisovaleric acid + L-Glutamic acid  (mitochondrion)
   Genes: 587

554. 2-Oxoisovalerate Dehydrogenase (Acylating (Adipocytes_feeding_OIVD2m)
   alpha-Ketoisovaleric acid + CoA + NAD -> CO2 + Isobutyryl-CoA + NADH  (mitochondrion)
   Genes: (1629 and (594 and 593) and 1738) or (1629 and 1738 and (594 and 593))

555. "Acyl Coenzyme A Dehydrogenase (Isobutyryl Coenzyme A), Mitochondrial" (Adipocytes_feeding_ACOAD9m)
   FAD + Isobutyryl-CoA -> Methacrylyl-CoA + FADH  (mitochondrion)
   Genes: 34 or 27034

556. "3-Hydroxyacyl Coenzyme A Dehydratase (3-Hydroxyisobutyryl Coenzyme A), Mitochondrial" (Adipocytes_feeding_ECOAH12m)
   Methacrylyl-CoA + H2O <-> (S)-3-Hydroxyisobutyryl Coenzyme A  (mitochondrion)
   Genes: 1892 or (3030 and 3032)

557. "3-Hydroxyisobutyryl Coenzyme A Hydrolase, Mitochondrial" (Adipocytes_feeding_3HBCOAHLm)
   (S)-3-Hydroxyisobutyryl Coenzyme A + H2O -> (S)-3-Hydroxyisobutyric acid + CoA + Hydrogen Ion  (mitochondrion)

558. "L-Proline, 2-Oxoglutarate:Oxygen Oxidoreductase (4-Hydroxylating)" (Adipocytes_feeding_HMR_4777)
   Oxoglutaric acid + Oxygen + L-Proline -> 4-Hydroxyproline + CO2 + Succinic acid  (mitochondrion)
   Genes: 8974 or 5033 or 283208

559. Succinate- Coenzyme A Ligase (GDP-Forming) (Adipocytes_feeding_SUCOAS1m)
   CoA + Guanosine triphosphate + Succinic acid <-> Guanosine diphosphate + Phosphate + Succinyl-CoA  (mitochondrion)
   Genes: 8802 and 8801

560. "Nucleoside-Diphosphate Kinase (ATP:GDP), Mitochondrial" (Adipocytes_feeding_NDPK1m)
   ATP + Guanosine diphosphate <-> ADP + Guanosine triphosphate  (mitochondrion)
   Genes: 4833 or 10201

561. Phosphoenolpyruvate Carboxykinase (GTP) (Adipocytes_feeding_PEPCKm)
   Guanosine triphosphate + Oxalacetic acid -> CO2 + Guanosine diphosphate + Phosphoenolpyruvic acid  (mitochondrion)
   Genes: 5106 or 5105

562. Adentylate Kinase (GTP) (Adipocytes_feeding_ADK3m)
   AMP + Guanosine triphosphate <-> ADP + Guanosine diphosphate  (mitochondrion)
   Genes: 50808

563. Succinate- Coenzyme A Ligase (ADP-Forming) (Adipocytes_feeding_SUCOASm)
   ATP + CoA + Succinic acid <-> ADP + Phosphate + Succinyl-CoA  (mitochondrion)
   Genes: 8802 and 8803

564. Succinyl Coenzyme A:Glycine C-Succinyl-Transferase (Decarboxylating) (Adipocytes_feeding_r0196)
   Glycine + Succinyl-CoA <-> 2-Amino-3-Oxoadipate + CoA  (mitochondrion)
   Genes: 211 or 212

565. Succinate:Ubiquinone Oxidoreductase (Adipocytes_feeding_r0509)
   Ubiquinone-1 + Succinic acid -> Fumaric acid + QH2  (mitochondrion)
   Genes: 6389 and 6390 and 6391 and 6392

566. Isocitrate:NADP+ Oxidoreductase (Decarboxylating) (Adipocytes_feeding_r0423)
   Isocitric acid + NADP -> Oxalosuccinic acid + Hydrogen Ion + NADPH  (mitochondrion)
   Genes: 3417 or 3418

567. Isocitrate Hydro-Lyase (Adipocytes_feeding_r0426)
   Isocitric acid -> cis-Aconitic acid + H2O  (mitochondrion)
   Genes: 50 or 48

568. Citrate Hydro-Lyase (Adipocytes_feeding_r0317)
   Citric acid <-> cis-Aconitic acid + H2O  (mitochondrion)
   Genes: 50 or 48

569. Methylmalonyl Coenzyme A Epimerase/Racemase (Adipocytes_feeding_MMEm)
   R-Methylmalonyl-CoA <-> Methylmalonyl-CoA  (mitochondrion)
   Genes: 84693

570. Formation of 2-Methyl-3-Hydroxy-Butyrate (Adipocytes_feeding_2M3HBUc)
   2-Methyl-3-hydroxybutyryl-CoA + H2O -> 2-Methyl-3-Hydroxy-Butyrate + CoA + Hydrogen Ion  (mitochondrion)

571. "Transport of Phosphatidyl Glycerol Phosphate, Mitochondrial" (Adipocytes_feeding_PGPP_hsc)
   H2O + Phosphatidyl Glycerol Phosphate -> Phosphatidylglycerol + Phosphate  (mitochondrion)

572. Beta Oxidation of Long Chain Fatty Acid (Adipocytes_feeding_FAOXC204)
   Arachidonyl-CoA + 9 CoA + 5 FAD + 9 H2O + 9 NAD -> 10 Acetyl-CoA + 5 FADH + 9 Hydrogen Ion + 9 NADH  (mitochondrion)
   Genes: 35 or 35 or 34 or 34

573. Acyl Coenzyme A Oxidase (Adipocytes_feeding_RE2985M)
   Arachidonyl-CoA + Oxygen -> "2-Trans-Cis,Cis,Cis,Cis-4,8,11,14-Eicosapentaenoyl Coenzyme A" + Hydrogen peroxide  (mitochondrion)
   Genes: 51

574. "Alcohol Dehydrogenase, Forward Rxn (Ethanol -> Acetaldehyde)" (Adipocytes_feeding_ALCD2if)
   Ethanol + NAD -> Acetaldehyde + Hydrogen Ion + NADH  (cytosol)
   Genes: (125 and 126) or 137872 or (125 and 124) or 127 or 130 or 284273 or 126 or 124 or 128 or 125 or 126 or 284273 or 131 or (126 and 124)

575. "Alcohol Dehydrogenase (Ethanol, NADP), Forward Reaction" (Adipocytes_feeding_ALCD2yf)
   Ethanol + NADP -> Acetaldehyde + Hydrogen Ion + NADPH  (cytosol)
   Genes: 10327 or 10327

576. Alanyl Aminopeptidase (Cys-Gly) (E) (Adipocytes_feeding_AMPTASECGe)
   Cysteinylglycine + H2O -> L-Cysteine + Glycine  (extracellular space)
   Genes: 290

577. Argininosuccinate Synthase (Adipocytes_feeding_ARGSS)
   L-Aspartic acid + ATP + Citrulline -> AMP + Argininosuccinic acid + Hydrogen Ion + Pyrophosphate  (cytosol)
   Genes: 445 or 445

578. Arylsulfatase A (Adipocytes_feeding_ARSA)
   H2O + Sulfatide Galactocerebroside -> Galactosylceramide (d18:1/16:0) + Hydrogen Ion + Sulfate  (compartment l)
   Genes: 410

579. Galactosylceramidase (Adipocytes_feeding_HMR_0793)
   Galactosylceramide (d18:1/16:0) + H2O -> N-Acylsphingosine + D-Glucose  (compartment l)
   Genes: 2581

580. N-Acylsphingosine Amidohydrolase (Adipocytes_feeding_ASAH1)
   N-Acylsphingosine + H2O -> 0.166 Adipocytes_hdca + 0.166 Adipocytes_hdcea + 0.166 Adipocytes_ocdca + 0.333 Adipocytes_ocdcea + Sphingosine + 0.166 Adipocytes_ttdca  (compartment l)
   Genes: 427 or 427

581. ATP Diphosphohydrolase (Adipocytes_feeding_ATPH1e)
   ATP + 2 H2O -> AMP + 2 Hydrogen Ion + 2 Phosphate  (extracellular space)
   Genes: 954 or 954 or 953 or 956 or 955 or 957

582. "UDP-GlcNac:Betagal Beta-1, 3-N-Acetylglucosaminyltransferase 5" (Adipocytes_feeding_B3GNT51g)
   Galactosyl Glucosyl Ceramide + Uridine diphosphate-N-acetylglucosamine -> Lactotriaosylceramide + Hydrogen Ion + Uridine 5'-diphosphate  (Golgi apparatus)
   Genes: 84002

583. Beta Galactosyltransferase (Adipocytes_feeding_B3GALTg)
   Lactotriaosylceramide + Uridine diphosphategalactose -> D-Glucosylceramide + Hydrogen Ion + Uridine 5'-diphosphate  (Golgi apparatus)

584. "St3 Beta-Galactoside Alpha-2, 3-Sialyltransferase 3" (Adipocytes_feeding_ST3GAL31g)
   Cytidine monophosphate N-acetylneuraminic acid + D-Glucosylceramide -> (Gal)3 (Glc)1 (GlcNac)1 (Cer)1 + Cytidine monophosphate + Hydrogen Ion  (Golgi apparatus)
   Genes: 6487 or 6487 or 6487 or 6487 or 6487 or 6487 or 6487 or 6487 or 6487 or 6487 or 6487

585. "Fucosyltransferase 3 (Galactoside 3 (4)-L-Fucosyltransferase, Lewis Blood Group Included) 1" (Adipocytes_feeding_FUT32g)
   (Gal)3 (Glc)1 (GlcNac)1 (Cer)1 + GDP-L-fucose -> "Iv3-A-Neu5Ac,Iii4-A-Fuc-Lc4Cer" + Guanosine diphosphate + Hydrogen Ion  (Golgi apparatus)
   Genes: 2525

586. "Nucleoside-Diphosphatase (UDP), Golgi Apparatus" (Adipocytes_feeding_NDP7g)
   H2O + Uridine 5'-diphosphate -> Hydrogen Ion + Phosphate + Uridine 5'-monophosphate  (Golgi apparatus)
   Genes: 9583

587. Catalase (Adipocytes_feeding_CATm)
   2 Hydrogen peroxide -> 2 H2O + Oxygen  (mitochondrion)
   Genes: 847

588. "Catalase A, Peroxisomal" (Adipocytes_feeding_CATp)
   2 Hydrogen peroxide -> 2 H2O + Oxygen  (compartment x)
   Genes: 847

589. Cardiolipin Synthase (Homo Sapiens) (Adipocytes_feeding_CLS_hs)
   Cytidine-5'-Diphosphate-Diacylglycerol + Phosphatidylglycerol -> Cardiolipin + Cytidine monophosphate + Hydrogen Ion  (cytosol)
   Genes: 54675

590. "Cytidine Kinase (ATP), Mitochondrial" (Adipocytes_feeding_CYTDK2m)
   ATP + Cytidine -> ADP + Cytidine monophosphate + Hydrogen Ion  (mitochondrion)

591. Dehydroascorbate Reductase (Adipocytes_feeding_DASCBR)
   Dehydroascorbic acid + NADPH -> Ascorbic acid + NADP  (cytosol)
   Genes: 2745 or 51022 or 51022

592. "Dihydropyrimidinase (5, 6-Dihydrouracil)" (Adipocytes_feeding_DHPM1)
   Dihydrouracil + H2O -> Ureidopropionic acid + Hydrogen Ion  (cytosol)
   Genes: 1807 or 1809 or 1808

593. Fatty-Acid- Coenzyme A Ligase (Adipocytes_feeding_FACOAL1821)
   ATP + CoA + Linoleic acid -> AMP + Linoleoyl-CoA + Pyrophosphate  (cytosol)
   Genes: 2180 or 2182 or 81616 or 2181

594. FAD Diphosphatase (Adipocytes_feeding_FADDP)
   FAD + H2O -> AMP + Flavin Mononucleotide + 2 Hydrogen Ion  (cytosol)
   Genes: 5167 or 5169

595. Acid Phosphatase (FMN) (Adipocytes_feeding_ACP1_FMN_)
   Flavin Mononucleotide + H2O -> Phosphate + Riboflavin  (cytosol)
   Genes: 52 or 52 or 52 or 55 or 51205 or 54

596. Riboflavin Kinase (Adipocytes_feeding_RBFK)
   ATP + Riboflavin -> ADP + Flavin Mononucleotide + Hydrogen Ion  (cytosol)
   Genes: 55312

597. Beta Oxidation Fatty Acid (Adipocytes_feeding_FAOXC1811603m)
   5 CoA + 4 FAD + 5 H2O + 5 NAD + Oleoyl-CoA -> 5 Acetyl-CoA + 4 FADH + 5 Hydrogen Ion + 5 NADH + Octanoyl-CoA  (mitochondrion)
   Genes: 34 or 35

598. Fe3+ Reduction (Ascorbate) (Adipocytes_feeding_FE3R2e)
   Ascorbic acid + 2 Fe3+ -> Dehydroascorbic acid + 2 Fe2+ + Hydrogen Ion  (extracellular space)
   Genes: 79901

599. "Transport of Formate, Mitochondrial" (Adipocytes_feeding_FORt2m)
   Formic acid (Adipocytes_for[m]) <-> Formic acid (Adipocytes_for[c])  ([)

600. "Transport of Formate, Endoplasmatic Reticulum" (Adipocytes_feeding_FORtr)
   Formic acid (Adipocytes_for[c]) <-> Formic acid (Adipocytes_for[r])  ([)

601. "Glucose-6-Phosphate Dehydrogenase, Endoplasmic Reticulum" (Adipocytes_feeding_G6PDH1rer)
   Glucose 6-phosphate + NAD <-> 6-Phosphonoglucono-D-lactone + Hydrogen Ion + NADH  (endoplasmic reticulum)
   Genes: 9563

602. "Glucose 6-Phosphate Dehydrogenase, Endoplasmic Reticulum" (Adipocytes_feeding_G6PDH2rer)
   Glucose 6-phosphate + NADP <-> 6-Phosphonoglucono-D-lactone + Hydrogen Ion + NADPH  (endoplasmic reticulum)
   Genes: 9563 or 2539

603. "6-Phosphogluconolactonase, Endoplasmic Reticulum" (Adipocytes_feeding_PGLer)
   6-Phosphonoglucono-D-lactone + H2O -> 6-Phosphogluconic acid + Hydrogen Ion  (endoplasmic reticulum)
   Genes: 9563

604. C-3 Sterol Keto Reductase (Zymosterol) (Adipocytes_feeding_C3STKR2r)
   Hydrogen Ion + NADPH + Zymosterol Intermediate 2 -> NADP + Zymosterol intermediate 2  (endoplasmic reticulum)
   Genes: 3295

605. "3-Beta-Hydroxysteroid-Delta (8), Delta (7)-Isomerase" (Adipocytes_feeding_EBP1r)
   Zymosterol intermediate 2 -> "5a-Cholesta-7,24-dien-3b-ol"  (endoplasmic reticulum)
   Genes: 10682

606. Lathosterol Oxidase (Adipocytes_feeding_LSTO1r)
   "5a-Cholesta-7,24-dien-3b-ol" + Hydrogen Ion + NADPH + Oxygen -> 7-Dehydrodesmosterol + 2 H2O + NADP  (endoplasmic reticulum)
   Genes: 6309

607. 7-Dehydrocholesterol Reductase (Adipocytes_feeding_DHCR71r)
   7-Dehydrodesmosterol + Hydrogen Ion + NADPH -> Desmosterol + NADP  (endoplasmic reticulum)
   Genes: 1717

608. Desmosterol Reductase (Adipocytes_feeding_DSREDUCr)
   Desmosterol + Hydrogen Ion + NADPH -> Cholesterol + NADP  (endoplasmic reticulum)
   Genes: 1718

609. Lanosterol D24-Reductase (Adipocytes_feeding_r0783)
   Lathosterol + NADP <-> "5a-Cholesta-7,24-dien-3b-ol" + Hydrogen Ion + NADPH  (endoplasmic reticulum)
   Genes: 1718

610. "C-4 Sterol Methyl Oxidase (4, 4-Dimethylzymosterol)" (Adipocytes_feeding_C4STMO1r)
   "4,4-Dimethyl-5a-cholesta-8,24-dien-3-b-ol" + 3 Hydrogen Ion + 3 NADPH + 3 Oxygen -> "4a-Carboxy-4b-methyl-5a-cholesta-8,24-dien-3b-ol" + 4 H2O + 3 NADP  (endoplasmic reticulum)
   Genes: 6307

611. C-3 Sterol Dehydrogenase (4-Methylzymosterol) (Adipocytes_feeding_C3STDH1Pr)
   "4a-Carboxy-4b-methyl-5a-cholesta-8,24-dien-3b-ol" + NADP -> 3-Keto-4-methylzymosterol + CO2 + Hydrogen Ion + NADPH  (endoplasmic reticulum)
   Genes: 50814

612. C-4 Methyl Sterol Oxidase (Adipocytes_feeding_C4STMO2Pr)
   3-Keto-4-methylzymosterol + NADP + Oxygen -> CO2 + Hydrogen Ion + NADPH + Zymosterol Intermediate 2  (endoplasmic reticulum)
   Genes: 50814

613. 7-Dehydrocholesterol Reductase (Adipocytes_feeding_DHCR72r)
   7-Dehydrocholesterol + Hydrogen Ion + NADPH -> Cholesterol + NADP  (endoplasmic reticulum)
   Genes: 1717

614. 11-Beta-Hydroxysteroid Dehydrogenase Type 1 (Adipocytes_feeding_HSD11B1r)
   Cortisone + Hydrogen Ion + NADPH <-> Cortisol + NADP  (endoplasmic reticulum)
   Genes: 3290 or 3290

615. 11-Beta-Hydroxysteroid Dehydrogenase Type 2 (Adipocytes_feeding_HSD11B2r)
   Cortisone + Hydrogen Ion + NADH <-> Cortisol + NAD  (endoplasmic reticulum)
   Genes: 3291

616. 17-Beta-Hydroxysteroid Dehydrogenase (Adipocytes_feeding_HSD17B2r)
   Androstenedione + Hydrogen Ion + NADH -> NAD + Testosterone  (endoplasmic reticulum)
   Genes: 3294

617. Cytochrome P450 P450 3A7 (Adipocytes_feeding_P4503A7r)
   Hydrogen Ion + NADPH + Oxygen + Testosterone -> 6beta-Hydroxytestosterone + H2O + NADP  (endoplasmic reticulum)
   Genes: 1551

618. 3 Alpha-Hydroxysteroid Dehydrogenase (Type 3) (Adipocytes_feeding_HSD3A2r)
   Androstanedione + Hydrogen Ion + NADPH <-> Androsterone + NADP  (endoplasmic reticulum)
   Genes: 1109

619. Lathosterol Oxidase (Adipocytes_feeding_LSTO2r)
   Hydrogen Ion + Lathosterol + NADPH + Oxygen -> 7-Dehydrocholesterol + 2 H2O + NADP  (endoplasmic reticulum)
   Genes: 6309 or 1581

620. Cytochrome P450 17A1 (Adipocytes_feeding_P45017A3r)
   Hydrogen Ion + NADPH + Oxygen + Progesterone -> 17-Hydroxyprogesterone + H2O + NADP  (endoplasmic reticulum)
   Genes: 1586

621. Cytochrome P450 17A1 (Adipocytes_feeding_P45017A4r)
   17-Hydroxyprogesterone + Hydrogen Ion + NADPH + 0.5 Oxygen -> Acetaldehyde + Androstenedione + H2O + NADP  (endoplasmic reticulum)
   Genes: 1586

622. Steroid 21-Hydroxylase (Adipocytes_feeding_P45021A2r)
   17-Hydroxyprogesterone + Hydrogen Ion + NADPH + Oxygen -> Cortexolone + H2O + NADP  (endoplasmic reticulum)
   Genes: 1589

623. Cytochrome P450 1B1 (Adipocytes_feeding_P4501B1r)
   Estradiol + Hydrogen Ion + NADPH + Oxygen -> H2O + 4-Hydroxyestradiol + NADP  (endoplasmic reticulum)
   Genes: 1545 or 1576

624. Steroid 21-Hydroxylase (Adipocytes_feeding_P45021A1r)
   Hydrogen Ion + NADPH + Oxygen + Progesterone -> Deoxycorticosterone + H2O + NADP  (endoplasmic reticulum)
   Genes: 1589

625. Oxysterol 7Alpha-Hydroxylase (Adipocytes_feeding_P4507B12r)
   Hydrogen Ion + NADPH + Oxygen + 27-Hydroxycholesterol -> H2O + NADP + "7-a,27-Dihydroxycholesterol"  (endoplasmic reticulum)
   Genes: 9420

626. "Squalene Epoxidase, Endoplasmic Reticular (NADP)" (Adipocytes_feeding_SQLEr)
   Hydrogen Ion + NADPH + Oxygen + Squalene -> "(S)-2,3-Epoxysqualene" + H2O + NADP  (endoplasmic reticulum)
   Genes: 6713

627. Lanosterol Synthase (Adipocytes_feeding_LNSTLSr)
   "(S)-2,3-Epoxysqualene" -> Lanosterin  (endoplasmic reticulum)
   Genes: 4047

628. Squalene Synthase (Adipocytes_feeding_SQLSr)
   2 Farnesyl pyrophosphate + Hydrogen Ion + NADPH -> NADP + 2 Pyrophosphate + Squalene  (endoplasmic reticulum)
   Genes: 2222

629. Methylsterol Monooxygenase (Adipocytes_feeding_r1134)
   "4,4-Dimethyl-5a-cholesta-8,24-dien-3-b-ol" + Hydrogen Ion + NADPH + 2 Oxygen -> "4a-Carboxy-4b-methyl-5a-cholesta-8,24-dien-3b-ol" + 2 H2O + NADP  (endoplasmic reticulum)

630. C-3 Sterol Dehydrogenase (4-Methylzymosterol) (Adipocytes_feeding_C3STDH1r)
   "4a-Carboxy-4b-methyl-5a-cholesta-8,24-dien-3b-ol" + NAD -> 3-Keto-4-methylzymosterol + CO2 + Hydrogen Ion + NADH  (endoplasmic reticulum)
   Genes: 50814

631. C-4 Methyl Sterol Oxidase (Adipocytes_feeding_C4STMO2r)
   3-Keto-4-methylzymosterol + NAD + Oxygen -> CO2 + Hydrogen Ion + NADH + Zymosterol Intermediate 2  (endoplasmic reticulum)
   Genes: 6307 or 50814

632. Delta24-Sterol Reductase (Adipocytes_feeding_r1380)
   Hydrogen Ion + NADPH + Zymosterol intermediate 2 -> NADP + 5a-Cholest-8-en-3b-ol  (endoplasmic reticulum)
   Genes: 1718

633. "3-Beta-Hydroxysteroid-Delta (8), Delta (7)-Isomerase" (Adipocytes_feeding_EBP2r)
   5a-Cholest-8-en-3b-ol -> Lathosterol  (endoplasmic reticulum)
   Genes: 10682

634. Galactosylceramide Sulfotransferase (Adipocytes_feeding_GAL3ST11)
   Galactosylceramide (d18:1/16:0) + Phosphoadenosine phosphosulfate -> Hydrogen Ion + "Adenosine 3',5'-diphosphate" + Sulfatide Galactocerebroside  (Golgi apparatus)
   Genes: 9514

635. "Beta-Galactosidase, Lysosomal" (Adipocytes_feeding_GALASE19ly)
   F1Alpha + H2O -> Core 6 + D-Galactose  (compartment l)
   Genes: (5476 and 2720 and 2588 and 4758) or (5476 and 2720)

636. "N-Acetylglucosaminidase, Lysosomal" (Adipocytes_feeding_NAGLCAly)
   Core 6 + H2O -> Tn Antigen + N-Acetyl-D-glucosamine  (compartment l)

637. "Glutaminase, Mitochondrial" (Adipocytes_feeding_GLUNm)
   L-Glutamine + H2O -> L-Glutamic acid + Ammonia  (mitochondrion)
   Genes: 2744 or 27165 or 27165

638. "Glutathione Peroxidase, Extracellular" (Adipocytes_feeding_GTHPe)
   2 Glutathione + Hydrogen peroxide -> Oxidized glutathione + 2 H2O  (extracellular space)
   Genes: 2878 or 257202 or 2882 or 2877 or 2876

639. Carboxylic Acid Dissociation (Adipocytes_feeding_H2CO3Dm)
   CO2 + H2O -> Hydrogen Ion + Hydrogen carbonate  (mitochondrion)
   Genes: 763 or 11238

640. 3 Beta-Hydroxysteroid Dehydrogenase/Delta 5->4-Isomerase Type I (Adipocytes_feeding_HSD3B11r)
   NAD + Pregnenolone -> Hydrogen Ion + NADH + Progesterone  (endoplasmic reticulum)
   Genes: 3284

641. Phospholipase (Adipocytes_feeding_LPS4e)
   H2O + Phosphatidylglycerol -> 1 Acyl Phosphoglycerol + Hydrogen Ion + 0.166 Palmitic acid + 0.166 Palmitoleic acid + 0.166 Stearic acid + 0.333 Oleic acid + 0.166 Myristic acid  (extracellular space)
   Genes: 50487

642. Uptake of Rtotal2 (Adipocytes_feeding_RTOTAL2FATPc)
   ATP [cytosol] + CoA [cytosol] + 0.166 Palmitic acid [extracellular space] + 0.166 Palmitoleic acid [extracellular space] + 0.166 Stearic acid [extracellular space] + 0.333 Oleic acid [extracellular space] + 0.166 Myristic acid [extracellular space] -> AMP [cytosol] + 0.166 Palmitoleyl CoA [cytosol] + 0.333 Oleoyl-CoA [cytosol] + 0.166 Palmityl-CoA [cytosol] + Pyrophosphate [cytosol] + 0.166 Stearoyl-CoA [cytosol] + 0.166 Tetradecanoyl-CoA [cytosol]
   Genes: 10999

643. Leukotriene A-4 Hydrolase (Adipocytes_feeding_LTA4H)
   H2O + Leukotriene A4 -> Leukotriene B4  (cytosol)
   Genes: 4048

644. "Methylenetetrahydrofolate Dehydrogenase (NAD), Mitochondrial" (Adipocytes_feeding_MTHFD2m)
   "5,10-Methylene-THF" + NAD <-> "5,10-Methenyltetrahydrofolic acid" + NADH  (mitochondrion)
   Genes: 10797

645. "Methylenetetrahydrofolate Dehydrogenase (NADP), Mitochondrial" (Adipocytes_feeding_MTHFDm)
   "5,10-Methylene-THF" + NADP <-> "5,10-Methenyltetrahydrofolic acid" + NADPH  (mitochondrion)
   Genes: 25902 or 10797 or 4522

646. "N-Acetylgalactosamine 3-Beta-Galactosyltransferase, Golgi Apparatus" (Adipocytes_feeding_N3Tg)
   Tn Antigen + Uridine diphosphategalactose -> T-Antigen (Core 1) + Hydrogen Ion + Uridine 5'-diphosphate  (Golgi apparatus)
   Genes: 56913

647. "Core 2 Acetylglucosaminyltransferase, Golgi Apparatus" (Adipocytes_feeding_CORE2GTg)
   T-Antigen (Core 1) + Uridine diphosphate-N-acetylglucosamine -> Core 2 + Hydrogen Ion + Uridine 5'-diphosphate  (Golgi apparatus)
   Genes: 9245 or 2650 or 51301

648. "Beta-Galactoside Alpha-2, 3-Sialyltransferase (Core 2)" (Adipocytes_feeding_S23T2g)
   Cytidine monophosphate N-acetylneuraminic acid + Core 2 -> Cytidine monophosphate + Hydrogen Ion + "Keratan Sulfate Ii Biosynthesis, Precursor 1"  (Golgi apparatus)
   Genes: 6484 or 6482 or 6483 or 6482

649. "Beta-N-Acetylglucosaminylglycopeptide Beta-1, 4-Galactosyltransferase, Golgi" (Adipocytes_feeding_G14T2g)
   "Keratan Sulfate Ii Biosynthesis, Precursor 1" + Uridine diphosphategalactose -> Hydrogen Ion + "Keratan Sulfate Ii Biosynthesis, Precursor 2" + Uridine 5'-diphosphate  (Golgi apparatus)
   Genes: 8703 or 2683 or 8704 or 8704 or 9334

650. "N-Acetyllactosaminide Beta-1, 3-N-Acetylglucosaminyltransferase, Golgi Apparatus" (Adipocytes_feeding_AG13T1g)
   "Keratan Sulfate Ii Biosynthesis, Precursor 2" + Uridine diphosphate-N-acetylglucosamine -> Hydrogen Ion + "Keratan Sulfate Ii Biosynthesis, Precursor 3" + Uridine 5'-diphosphate  (Golgi apparatus)
   Genes: 11041 or 10678 or 93010 or 374907 or 374907 or 146712 or 10331 or 10678 or 79369

651. "Beta-N-Acetylglucosaminylglycopeptide Beta-1, 4-Galactosyltransferase, Golgi" (Adipocytes_feeding_G14T3g)
   "Keratan Sulfate Ii Biosynthesis, Precursor 3" + Uridine diphosphategalactose -> Hydrogen Ion + "Keratan Sulfate Ii Biosynthesis, Precursor 4" + Uridine 5'-diphosphate  (Golgi apparatus)
   Genes: 8703 or 2683 or 8704 or 8704 or 9334

652. "N-Acetyllactosaminide Beta-1, 3-N-Acetylglucosaminyltransferase, Golgi Apparatus" (Adipocytes_feeding_AG13T2g)
   "Keratan Sulfate Ii Biosynthesis, Precursor 4" + Uridine diphosphate-N-acetylglucosamine -> Hydrogen Ion + "Keratan Sulfate Ii Biosynthesis, Precursor 5" + Uridine 5'-diphosphate  (Golgi apparatus)
   Genes: 79369 or 374907 or 11041 or 146712 or 374907 or 93010 or 10331 or 10678 or 10678

653. "Galactose/N-Acetylglucosamine 6-O-Sulfotransferase, Golgi Apparatus" (Adipocytes_feeding_S6T1g)
   "Keratan Sulfate Ii Biosynthesis, Precursor 5" + Phosphoadenosine phosphosulfate -> Hydrogen Ion + "Keratan Sulfate Ii Biosynthesis, Precursor 6" + "Adenosine 3',5'-diphosphate"  (Golgi apparatus)
   Genes: 23563 or 9435 or 23563 or 10164 or 4166

654. "Beta-N-Acetylglucosaminylglycopeptide Beta-1, 4-Galactosyltransferase, Golgi" (Adipocytes_feeding_G14T4g)
   "Keratan Sulfate Ii Biosynthesis, Precursor 6" + Uridine diphosphategalactose -> Hydrogen Ion + "Keratan Sulfate Ii Biosynthesis, Precursor 7" + Uridine 5'-diphosphate  (Golgi apparatus)
   Genes: 8703 or 2683 or 8704 or 8704 or 9334

655. "N-Acetyllactosaminide Beta-1, 3-N-Acetylglucosaminyltransferase, Golgi Apparatus" (Adipocytes_feeding_AG13T3g)
   "Keratan Sulfate Ii Biosynthesis, Precursor 7" + Uridine diphosphate-N-acetylglucosamine -> Hydrogen Ion + "Keratan Sulfate Ii Biosynthesis, Precursor 8" + Uridine 5'-diphosphate  (Golgi apparatus)
   Genes: 10331 or 11041 or 374907 or 10678 or 79369 or 374907 or 10678 or 93010 or 146712

656. "Galactose/N-Acetylglucosamine 6-O-Sulfotransferase, Golgi Apparatus" (Adipocytes_feeding_S6T2g)
   "Keratan Sulfate Ii Biosynthesis, Precursor 8" + Phosphoadenosine phosphosulfate -> Hydrogen Ion + "Keratan Sulfate Ii Biosynthesis, Precursor 9" + "Adenosine 3',5'-diphosphate"  (Golgi apparatus)
   Genes: 23563 or 9435 or 23563 or 10164 or 4166

657. "Beta-N-Acetylglucosaminylglycopeptide Beta-1, 4-Galactosyltransferase, Golgi" (Adipocytes_feeding_G14T5g)
   "Keratan Sulfate Ii Biosynthesis, Precursor 9" + Uridine diphosphategalactose -> Hydrogen Ion + "Keratan Sulfate Ii Biosynthesis, Precursor 10" + Uridine 5'-diphosphate  (Golgi apparatus)
   Genes: 9334 or 2683 or 8704 or 8704 or 8703

658. "Galactose/N-Acetylglucosamine 6-O-Sulfotransferase, Golgi Apparatus" (Adipocytes_feeding_S6T3g)
   "Keratan Sulfate Ii Biosynthesis, Precursor 10" + Phosphoadenosine phosphosulfate -> Hydrogen Ion + Keratan Sulfate Ii (Core 2-Linked) + "Adenosine 3',5'-diphosphate"  (Golgi apparatus)
   Genes: 8534 or 9469

659. Na+/K+ Exchanging ATPase (Adipocytes_feeding_NaKt)
   ATP [cytosol] + H2O [cytosol] + Potassium [extracellular space] + Sodium [cytosol] -> ADP [cytosol] + Hydrogen Ion [cytosol] + Potassium [cytosol] + Sodium [extracellular space] + Phosphate [cytosol]
   Genes: (481 and 478) or (477 and 23439) or (483 and 476) or (481 and 480) or (482 and 478) or (482 and 476) or (482 and 477) or (481 and 476) or (23439 and 476) or (480 and 23439) or (481 and 477)

660. "Alpha-N-Acetylgalactosaminide Alpha-2, 6-Sialyltransferase" (Adipocytes_feeding_NS26Tg)
   Tn Antigen + Cytidine monophosphate N-acetylneuraminic acid -> Cytidine monophosphate + Hydrogen Ion + Sialyl-Tn Antigen  (Golgi apparatus)
   Genes: 55808

661. "5'-Nucleotidase (AMP), Extracellular" (Adipocytes_feeding_NTD7e)
   AMP + H2O -> Adenosine + Phosphate  (extracellular space)
   Genes: 4907 or 30833

662. Orotate Phosphoribosyltransferase (Adipocytes_feeding_ORPT)
   Orotidylic acid + Pyrophosphate <-> Orotic acid + Phosphoribosyl pyrophosphate  (cytosol)
   Genes: 7372

663. "Inorganic Diphosphatase, Endoplasmic Reticulum" (Adipocytes_feeding_PPAer)
   H2O + Pyrophosphate -> Hydrogen Ion + 2 Phosphate  (endoplasmic reticulum)
   Genes: 2538 or 92579 or 57818

664. Inorganic Diphosphatase (Adipocytes_feeding_PPAm)
   H2O + Pyrophosphate -> Hydrogen Ion + 2 Phosphate  (mitochondrion)
   Genes: 27068 or 27068 or 27068 or 27068

665. "Protoporphyrinogen Oxidase, Mitochondrial" (Adipocytes_feeding_PPPGOm)
   3 Oxygen + 2 Protoporphyrinogen IX -> 6 H2O + 2 Protoporphyrin IX  (mitochondrion)
   Genes: 5498

666. "Ferrochelatase, Mitochondrial" (Adipocytes_feeding_FCLTm)
   Fe2+ + Protoporphyrin IX -> 2 Hydrogen Ion + Heme  (mitochondrion)
   Genes: 2235 or 2235

667. Phosphoribosylaminoimidazolesuccinocarboxamide Synthase (Adipocytes_feeding_PRASCS)
   5-amino-1-(5-phospho-D-ribosyl)imidazole-4-carboxylate + L-Aspartic acid + ATP -> SAICAR + ADP + Hydrogen Ion + Phosphate  (cytosol)
   Genes: 10606

668. Peroxidase (Multiple Substrates) (Adipocytes_feeding_PRDX)
   Hydrogen peroxide + Methanol -> Formaldehyde + 2 H2O  (cytosol)
   Genes: 8288 or 9588

669. 6-Pyruvoyltetrahydropterin Synthase (Adipocytes_feeding_PTHPS)
   Dihydroneopterin triphosphate -> Dyspropterin + Triphosphate  (cytosol)
   Genes: 5805

670. Inorganic Triphosphatase (Adipocytes_feeding_PPA2)
   H2O + Triphosphate -> Hydrogen Ion + Phosphate + Pyrophosphate  (cytosol)

671. Previtamin D3 Formation (Adipocytes_feeding_PVD3)
   7-Dehydrocholesterol <-> Previtamin D3  (cytosol)

672. Vitamin D3 Formation (Adipocytes_feeding_VD3)
   Previtamin D3 <-> Vitamin D3  (cytosol)

673. 13-Cis-Retinoic Acid Isomerase (Adipocytes_feeding_RAI3)
   All-trans-retinoic acid <-> 13-cis-Retinoic acid  (cytosol)
   Genes: 2944 or 2944

674. "Retinol Dehydrogenase (11-Cis, NADPH)" (Adipocytes_feeding_RDH3a)
   NADP + 11-cis-Retinol -> Hydrogen Ion + NADPH + 11-cis-Retinaldehyde  (cytosol)
   Genes: 112724 or 145226 or 51109 or 57665 or 195814

675. "Sarcosine Oxidase, Peroxisomal" (Adipocytes_feeding_SARCOXp)
   H2O + Oxygen + Sarcosine -> Formaldehyde + Glycine + Hydrogen peroxide  (compartment x)
   Genes: 51268